Nitrogen metabolism in an organism or community that the file does not name
Subsystem of P1_A2 (Mvgnu/glyclact), a genome-scale metabolic model of an organism or community that the file does not name. It holds 17 reactions and 19 genes.
The model file names no subsystems; reactions are grouped by the subsystem or pathway that their identifiers have in BiGG, VMH, KEGG or MetaCyc, so a group may be only a fragment of its pathway.

- Dopamine + H2O + O2 -> 3,4-Dihydroxyphenylacetaldehyde + Hydrogen peroxide + Ammonium in the periplasm. 4-(2-Aminoethyl)-1,2-benzenediol:oxygen oxidoreductase(deaminating)(flavin-containing) (EC 1.4.3.21, 1.4.3.4, 1.4.9.2, 1.4.99.4), no gene assigned. Rhea 27946, 27947; KEGG R04300; MetaNetX MNXR94989.
- Allantoin + H2O -> Allantoate + H+ in the cytosol. Allantoinase (EC 3.5.2.5), no gene assigned. Rhea 30819, 30820; MetaNetX MNXR95769.
- ATP + CO2 + Ammonium <-> ADP + Carbamoyl phosphate + 2 H+ in the cytosol. Carbamate kinase (EC 2.7.2.2), encoded by AJJDEDNH_01473 or AJJDEDNH_04120. Rhea 10152, 10153; KEGG R00150; MetaNetX MNXR96482.
- CO2 + H2O <-> Carbonic acid in the cytosol. Carboxylic acid dissociation, encoded by AJJDEDNH_03188. MetaNetX MNXR138493.
- H+ + NADH + 2 Nitric oxide -> H2O + Nitrous oxide + NAD+ in the cytosol. NADH:flavorubredoxin oxidoreductase (EC 1.7.1.14), encoded by AJJDEDNH_03338 or (AJJDEDNH_03338 and AJJDEDNH_03339). Rhea 29607, 29608; KEGG R02492; MetaNetX MNXR101954.
- H+ + Nitrous oxide + NADH -> H2O + Nitrogen + NAD+ in the cytosol. Nitrous oxide reductase (nadh) (EC 1.7.99.6), encoded by AJJDEDNH_02288. MetaNetX MNXR101796.
- Nitrate [periplasm] + Ubiquinol-8 [cytosol] -> H2O [periplasm] + Nitrite [periplasm] + Ubiquinone-8 [cytosol]. Nitrate reductase (Ubiquinol-8), encoded by AJJDEDNH_02411 and AJJDEDNH_02412 and AJJDEDNH_02413 and AJJDEDNH_02414 and AJJDEDNH_02415. Rhea 29123, 29124; MetaNetX MNXR101987.
- 2 H+ [periplasm] + Nitrite [periplasm] + 3 Ubiquinol-8 [cytosol] -> 2 H2O [periplasm] + Ammonium [periplasm] + 3 Ubiquinone-8 [cytosol]. Nitrite Reductase (Ubiquinole-8, periplasm), encoded by (AJJDEDNH_04356 and AJJDEDNH_04357 and AJJDEDNH_04359) or (AJJDEDNH_04356 and AJJDEDNH_04357 and AJJDEDNH_04358 and AJJDEDNH_04359). Rhea 29155, 29156; MetaNetX MNXR102064.
- 2 H+ [periplasm] + 3 Menaquinol 8 [cytosol] + Nitrite [periplasm] -> 2 H2O [periplasm] + 3 Menaquinone 8 [cytosol] + Ammonium [periplasm]. Nitrite Reductase (Menaquinole-8, periplasm), encoded by (AJJDEDNH_04356 and AJJDEDNH_04357 and AJJDEDNH_04359) or (AJJDEDNH_04356 and AJJDEDNH_04357 and AJJDEDNH_04358 and AJJDEDNH_04359). Rhea 29163, 29164; MetaNetX MNXR102065.
- Menaquinol 8 [cytosol] + Nitrate [periplasm] -> H2O [periplasm] + Menaquinone 8 [cytosol] + Nitrite [periplasm]. Nitrate reductase (Menaquinol-8) (periplasm) (EC 1.7.99.4), encoded by (AJJDEDNH_02411 and AJJDEDNH_02412 and AJJDEDNH_02415) or (AJJDEDNH_02411 and AJJDEDNH_02412 and AJJDEDNH_02415 and AJJDEDNH_02416). MetaNetX MNXR101989.
- NADH + 2 Nitric oxide + 2 O2 -> H+ + NAD+ + 2 Nitrate in the cytosol. Nitric oxide dioxygenase (EC 1.14.12.17), encoded by AJJDEDNH_03961. Rhea 19469, 19470; KEGG R05724; MetaNetX MNXR101996.
- 2 Ferrocytochrome C [cytosol] + 4 H+ [cytosol] + Nitrate [cytosol] -> 2 Ferricytochrome c [cytosol] + H2O [cytosol] + 2 H+ [periplasm] + Nitrite [cytosol]. Nitrate reductase (Cytochrome c) periplasmic, no gene assigned. MetaNetX MNXR138656.
- NADPH + 2 Nitric oxide + 2 O2 -> H+ + NADP+ + 2 Nitrate in the cytosol. Nitric oxide dioxygenase (EC 1.14.12.17), encoded by AJJDEDNH_03961. Rhea 19465, 19466; KEGG R05725; MetaNetX MNXR101997.
- H2O + O2 + Tyramine -> 4-Hydroxyphenylacetaldehyde + Hydrogen peroxide + Ammonium in the periplasm. Tyramine:oxygen oxidoreductase(deaminating)(flavin-containing) (periplasm) (EC 1.4.3.21, 1.4.3.22, 1.4.3.4, 1.4.9.2, 1.4.99.4), no gene assigned. Rhea 30591, 30592; KEGG R02382; MetaNetX MNXR104996.
- H2O + 2 H+ + (-)-Ureidoglycolate -> CO2 + Glyoxylate + 2 Ammonium in the cytosol. Ureidoglycolate hydrolase (EC 3.5.1.116, 3.5.3.19), no gene assigned. Rhea 19809, 19810; KEGG R00469; MetaNetX MNXR105091.
- ATP + Bicarbonate + Urea <-> ADP + Allophanate + H+ + Phosphate in the cytosol. Urea carboxylase (EC 6.3.4.6), encoded by AJJDEDNH_00044. Rhea 20896, 20897; KEGG R00774; MetaNetX MNXR105149.
- Allophanate + H2O + 3 H+ -> 2 CO2 + 2 Ammonium in the cytosol. Allophanate hydrolase (EC 3.5.1.54), encoded by AJJDEDNH_00043 or AJJDEDNH_00044 or (AJJDEDNH_00043 and AJJDEDNH_00044). Rhea 19029, 19030; KEGG R00005; MetaNetX MNXR95786.